AGORA2 Pseudomonas aeruginosa PAO579: genome-scale metabolic model of Pseudomonas aeruginosa PAO579 (version 2.01)
AGORA2 reconstructs the metabolism of human-associated microbes: drafts from KBase/ModelSEED refined with the DEMETER pipeline (Heinken et al. 2023, PMID 36658342).

The model has 2200 reactions, 2069 metabolites and 1501 genes. Metabolites by compartment: cytoplasm 1719, extracellular 175, periplasm 175.
Reactions are grouped by the subsystem they have in other AGORA2 strains.

Subsystems (reactions, genes):
- Transport, periplasmatic: 361, 0
- Glycerophospholipid metabolism: 194, 68
- Exchange/demand reaction: 190, 116
- Fatty acid synthesis: 143, 55
- Nucleotide interconversion: 77, 61
- Xenobiotics metabolism: 58, 55
- Valine, leucine, and isoleucine metabolism: 54, 100
- Arginine and proline metabolism: 48, 82
- Cell wall biosynthesis: 38, 43
- Vitamin B12 metabolism: 33, 31
- Folate metabolism: 30, 37
- Lipopolysaccharide biosynthesis: 30, 28
- Methionine and cysteine metabolism: 29, 49
- Glycolysis/gluconeogenesis: 28, 63
- Respiration: 28, 30
- Flavonoid, isoflavonoid, and polyphenol metabolism: 27, 26
- Pyruvate metabolism: 26, 64
- Lysine metabolism: 25, 29
- Citric acid cycle: 25, 32
- Glycine, serine, alanine, and threonine metabolism: 25, 54
- Ubiquinone and other terpenoid-quinone biosynthesis: 22, 12
- Fatty acid oxidation: 22, 42
- NAD metabolism: 22, 32
- Phenylalanine metabolism: 21, 36
- Histidine metabolism: 21, 50
- Tyrosine metabolism: 20, 38
- Biotin metabolism: 20, 15
- Pyrimidine catabolism: 19, 19
- Tryptophan metabolism: 19, 51
- Peptide metabolism: 19, 8
- Pentose phosphate pathway: 18, 23
- Glyoxylate and dicarboxylate metabolism: 18, 53
- Propanoate metabolism: 17, 37
- Terpenoid backbone biosynthesis: 17, 14
- Purine catabolism: 16, 31
- Fructose and mannose metabolism: 16, 30
- Vitamin B6 metabolism: 15, 21
- Miscellaneous: 15, 42
- Benzoate degradation: 14, 21
- Butanoate metabolism: 14, 25
- Glutamate metabolism: 14, 16
- Aminosugar metabolism: 14, 18
- Nitrogen metabolism: 14, 9
- Vitamin B2 metabolism: 14, 20
- CoA synthesis: 13, 13
- Thiamine metabolism: 13, 19
- Sulfur metabolism: 13, 35
- Purine synthesis: 12, 15
- Pentose and glucuronate interconversions: 11, 16
- Glutathione metabolism: 11, 28
- Alanine and aspartate metabolism: 11, 26
- Starch and sucrose metabolism: 11, 11
- Beta-alanine metabolism: 10, 37
- Aminobenzoate degradation: 10, 15
- Urea cycle: 9, 17
- Pyrimidine synthesis: 9, 23
- Heme synthesis: 9, 11
- Inositol phosphate metabolism: 9, 15
- Drug metabolism: 8, 3
- Vitamin A metabolism: 7, 14
- Sphingolipid metabolism: 6, 3
- Reactions with no subsystem: 6, 5
- Others: 6, 12
- Steroid metabolism: 5, 15
- Nucleotide salvage pathway: 5, 9
- N-glycan degradation: 5, 4
- O-glycan degradation: 5, 2
- Selenoamino acid metabolism: 5, 10
- Unassigned: 5, 9
- Nucleotide sugar metabolism: 4, 7
- Transport, extracellular: 4, 2
- Atrazine degradation: 4, 6
- Phenylpropanoid biosynthesis: 4, 2
- Tetrahydrobiopterin metabolism: 4, 6
- Cholesterol metabolism: 4, 3
- Methane metabolism: 4, 5
- Galactose metabolism: 3, 8
- Bile acid metabolism: 3, 10
- Fatty acid biosynthesis: 3, 10
- Porphyrin and chlorophyll metabolism: 3, 1
- ROS detoxification: 3, 13
- Biosynthesis of 12-, 14- and 16-membered macrolides: 2, 1
- Ascorbate and aldarate metabolism: 2, 5
- Zeatin biosynthesis: 2, 2
- Fluorobenzoate degradation: 2, 2
- Toluene degradation: 2, 11
- Carbon fixation pathways in prokaryotes: 2, 24
- Polyketide sugar unit biosynthesis: 2, 1
- Nicotine degradation: 2, 2
- Squalene and cholesterol synthesis: 2, 3
- Diterpenoid biosynthesis: 2, 1
- tRNA Charging: 2, 3
- Geraniol degradation: 2, 13
- Xylene degradation: 2, 1
- Taurine and hypotaurine metabolism: 2, 3
- Histone phosphorylation: 2, 4
- Limonene and pinene degradation: 2, 3
- Primary amine metabolism: 2, 5
- Bile acid synthesis: 2, 10
- Plant polysaccharide degradation: 1, 1
- Phosphonate and phosphinate metabolism: 1, 1
- C5-branched dibasic acid metabolism: 1, 2
- Caffeine metabolism: 1, 1
- Vitamin C metabolism: 1, 1
- Arachidonic acid metabolism: 1, 4
- Biosynthesis of siderophore group nonribosomal peptides: 1, 3
- Naphthalene degradation: 1, 1
- D-Arginine and D-ornithine metabolism: 1, 3
- Oxalate metabolism: 1, 1
- Cyanoamino acid metabolism: 1, 3
- Aminophosphonate metabolism: 1, 2
- CoA catabolism: 1, 2
- Oxidative phosphorylation: 1, 2
- Lipoate metabolism: 1, 1
- Carbon fixation in photosynthetic organisms: 1, 1
- Transport: 1, 0